One subsystem of 2702.148 (emmamglass/Gardnerella_Pangenome), a genome-scale metabolic model of Gardnerella vaginalis: 3 reactions and 3 genes.
The model file names no subsystems; reactions are grouped by the subsystem or pathway that their identifiers have in BiGG, VMH, KEGG or MetaCyc, so a group may be only a fragment of its pathway.
Identifiers like gva:HMPREF0424_0902 are KEGG genes, often of other species, which seem to stand in for this genome's matching genes.

reaction | equation | compartment | EC | gene rule | PMID
Transketolase, Putative | D-fructose-6-phosphate + Glyceraldehyde3-phosphate <-> D-Erythrose4-phosphate + D-Xylulose5-phosphate | cytosol | 2.2.1.1 | gva:HMPREF0424_0902 | -
Sedoheptulose 1,7-Bisphosphate D-Glyceraldehyde-3-Phosphate-Lyase | Glycerone-phosphate + D-Erythrose4-phosphate <-> Sedoheptulose 1,7-bisphosphate | cytosol | 4.1.2.-, 4.1.2.13 | gva:HMPREF0424_0114 | -
D-fructose-6-phosphate D-erythrose-4-phosphate-lyase (adding phosphate, acetyl-phosphate-forming) | 6-O-phosphonato-beta-D-fructofuranose + Phosphate -> Acetylphosphate + H2O + D-Erythrose4-phosphate | cytosol | 4.1.2.22 | gvg:HMPREF0421_20576 | -

Subsystem: Carbon fixation in photosynthetic organisms